tRNA charging in an organism or community that the file does not name
Subsystem of ModelinRefCondition_pgp181_9_c (bgoli/cbmpy-dev), a genome-scale metabolic model of an organism or community that the file does not name. It holds 19 reactions.
The model file names no subsystems; reactions are grouped by the subsystem or pathway that their identifiers have in BiGG, VMH, KEGG or MetaCyc, so a group may be only a fragment of its pathway.

- ATP + L-Serine + tRNA(Ser) → Diphosphate + AMP + L-Seryl-tRNA(Ser) in the cytosol. Seryl-tRNA synthetase (EC 6.1.1.11), no gene assigned.
- ATP + L-Threonine + tRNA(Thr) → Diphosphate + AMP + L-Threonyl-tRNA(Thr) in the cytosol. Threonyl-tRNA synthetase (EC 6.1.1.3), no gene assigned.
- ATP + L-Proline + tRNA(Pro) → Diphosphate + AMP + L-Prolyl-tRNA(Pro) in the cytosol. Prolyl-tRNA synthetase (EC 6.1.1.15), no gene assigned.
- ATP + L-Tryptophan + tRNA(Trp) → Diphosphate + AMP + L-Tryptophanyl-tRNA(Trp) in the cytosol. Tryptophanyl-tRNA synthetase (EC 6.1.1.2), no gene assigned.
- ATP + L-Aspartate + tRNA(Asp) → Diphosphate + AMP + L-Aspartyl-tRNA(Asp) in the cytosol. Aspartyl-tRNA synthetase (EC 6.1.1.12, 6.1.1.23), no gene assigned.
- ATP + L-Alanine + tRNA(Ala) → Diphosphate + AMP + L-Alanyl-tRNA(Ala) in the cytosol. Alanyl-tRNA synthetase (EC 6.1.1.7), no gene assigned.
- ATP + L-Asparagine + tRNA(Asn) → Diphosphate + AMP + L-Asparaginyl-tRNA(Asn) in the cytosol. Asparaginyl-tRNA synthetase (EC 6.1.1.22), no gene assigned.
- ATP + L-Arginine + tRNA(Arg) → Diphosphate + AMP + L-Arginyl-tRNA(Arg) in the cytosol. Arginyl-tRNA synthetase (EC 6.1.1.19), no gene assigned.
- ATP + L-Lysine + tRNA(Lys) → Diphosphate + AMP + L-Lysine-tRNA (Lys) in the cytosol. Lysyl-tRNA synthetase (EC 6.1.1.6), no gene assigned.
- ATP + L-Isoleucine + tRNA(Ile) → Diphosphate + AMP + L-Isoleucyl-tRNA(Ile) in the cytosol. Isoleucyl-tRNA synthetase (EC 6.1.1.5), no gene assigned.
- ATP + L-Leucine + tRNA(Leu) → Diphosphate + AMP + L-Leucyl-tRNA(Leu) in the cytosol. Leucyl-tRNA synthetase (EC 6.1.1.4), no gene assigned.
- ATP + Glycine + tRNA(Gly) → Diphosphate + AMP + Glycyl-tRNA(Gly) in the cytosol. Glycyl-tRNA synthetase (EC 6.1.1.14), no gene assigned.
- ATP + L-Histidine + tRNA(His) → Diphosphate + AMP + L-Histidyl-tRNA(His) in the cytosol. Histidyl-tRNA synthetase (EC 6.1.1.21), no gene assigned.
- ATP + L-Cysteine + tRNA(Cys) → Diphosphate + AMP + L-Cysteinyl-tRNA(Cys) in the cytosol. Cysteinyl-tRNA synthetase (EC 6.1.1.15, 6.1.1.16), no gene assigned.
- ATP + L-Methionine + tRNA(Met) → Diphosphate + AMP + L-Methionyl-tRNA (Met) in the cytosol. Methionyl-tRNA synthetase (EC 6.1.1.10), no gene assigned.
- 10-Formyltetrahydrofolate + L-Methionyl-tRNA (Met) → H+ + 5,6,7,8-Tetrahydrofolate + N-Formylmethionyl-tRNA in the cytosol. Methionyl-tRNA formyltransferase (EC 2.1.2.9), no gene assigned.
- ATP + L-Tyrosine + tRNA(Tyr) → Diphosphate + AMP + L-Tyrosyl-tRNA(Tyr) in the cytosol. tyrosyl-tRNA synthetase (EC 6.1.1.1), no gene assigned.
- ATP + L-Valine + tRNA(Val) → Diphosphate + AMP + L-Valyl-tRNA(Val) in the cytosol. Valyl-tRNA synthetase (EC 6.1.1.9), no gene assigned.
- ATP + L-Phenylalanine + tRNA(Phe) ⇌ Diphosphate + AMP + L-Phenylalanyl-tRNA(Phe) in the cytosol. Phenylalanyl-tRNA synthetase (EC 6.1.1.20), no gene assigned.